83554.74 (emmamglass/PATHGENN): Purine metabolism
Organism: Chlamydia psittaci
54 reactions and 30 genes.
The model file names no subsystems; reactions are grouped by the subsystem or pathway that their identifiers have in BiGG, VMH, KEGG or MetaCyc, so a group may be only a fragment of its pathway.
The model names genes by KEGG entries, such as beba:BWI17_07395. These are probably homologs, not this organism's own genes.

- ATP → cAMP + PPi + H+ in the cytosol. Adenylate Cyclase, Nucleus (EC 4.6.1.1), encoded by beba:BWI17_07395 or aba:Acid345_2395 or ter:Tery_3412 or lep:Lepto7376_1083.
- H2O + cAMP → AMP + H+ in the cytosol. Adenosine 3',5'-Phosphate 5'-Nucleotidohydrolase, Nucleus (EC 3.1.4.17, 3.1.4.53), encoded by aeu:ACEE_07845.
- GTP → cGMP + PPi + H+ in the cytosol. Guanylate Cyclase, Nucleus (EC 4.6.1.1, 4.6.1.2), encoded by beba:BWI17_07395 or aba:Acid345_2395 or ter:Tery_3412 or lep:Lepto7376_1083.
- Guanosine 5'-triphosphate,3'-diphosphate + H2O → Guanosine 3',5'-bis(diphosphate) + Phosphate + H+ in the cytosol. Guanosine-5'-Triphosphate,3'-Diphosphate Pyrophosphatase (EC 3.6.1.11, 3.6.1.40), encoded by tcm:HL41_06670.
- H2O + AMP → Adenosine + Phosphate in the cytosol. 5'-Nucleotidase (EC 3.1.3.5), encoded by fpla:A4U99_16375 or chp:CPSIT_0563.
- dAMP + H2O → Deoxyadenosine + Phosphate in the cytosol. 2'-Deoxyadenosine 5'-monophosphate phosphohydrolase (EC 3.1.3.5), encoded by fpla:A4U99_16375 or chp:CPSIT_0563.
- H2O + ATP → ADP + Phosphate + H+ in the cytosol. 3.6.4.9-RXN (EC 3.6.1.15, 3.6.1.3, 3.6.1.5), encoded by cpy:Cphy_1366 or neo:CYG48_07980.
- APS + PPi → ATP + Sulfate in the cytosol. Sulfate Adenylyltransferase (EC 2.7.7.4), encoded by gox:GOX0926 or rpe:RPE_1761 or nio:NITINOP_1277 or msal:DSM43276_04024.
- ATP + APS ⇌ 3-phosphoadenylylsulfate + ADP + H+ in the cytosol. Adenylylsulfate Kinase (EC 2.7.1.25), encoded by gox:GOX0926 or rpe:RPE_1761 or nio:NITINOP_1277 or msal:DSM43276_04024.
- ATP + APS → AppppA + Sulfate + H+ in the cytosol. APS:ATP adenylyltransferase (EC 2.7.7.53), encoded by tlt:OCC_09334.
- H2O + AppppA ⇌ ATP + AMP + H+ in the cytosol. P1,P4-Bis(5'-Adenosyl)-Tetraphosphate Adenylohydrolase (EC 3.6.1.17, 3.6.1.61), encoded by puv:PUV_13500.
- ATP + ADP → Phosphate + H+ + AppppA in the cytosol. ADP:ATP adenylyltransferase (EC 2.7.7.53), encoded by tlt:OCC_09334.
- Guanine + PRPP → PPi + H+ + GMP in the cytosol. Diphosphate 5-Phospho-Alpha-D-Ribosyltransferase (EC 2.4.2.22, 2.4.2.7, 2.4.2.8), encoded by syf:Synpcc7942_2454.
- GMP + H2O ⇌ Guanosine + Phosphate in the cytosol. 5'-AMP nucleotidase (EC 3.1.3.5), encoded by fpla:A4U99_16375 or chp:CPSIT_0563.
- ATP + H+ + GMP ⇌ ADP + GDP in the cytosol. Guanylate Kinase (EC 2.7.4.8), encoded by chp:CPSIT_0695.
- 5-Amino-4-imidazolecarboxyamide + PRPP → AICAR + PPi + H+ in the cytosol. 1-(5'-Phosphoribosyl)-5-Amino-4-Imidazolecarboxamide:Pyrophosphate Phosphoribosyltransferase (EC 2.4.2.7), encoded by syf:Synpcc7942_2454.
- H2O + GTP → PPi + 2 H+ + GMP in the cytosol. GTP diphosphohydrolase (diphosphate-forming) (EC 3.6.1.19, 3.6.1.8), encoded by chp:CPSIT_1042 or neo:CYG48_07980.
- ATP + IDP ⇌ ADP + ITP in the cytosol. ATP:IDP phosphotransferase (EC 2.7.4.6), encoded by chp:CPSIT_0135.
- H2O + ITP → PPi + 2 H+ + IMP in the cytosol. Inosine 5'-triphosphate pyrophosphohydrolase (EC 3.6.1.-, 3.6.1.19, 3.6.1.8), encoded by chp:CPSIT_1042 or neo:CYG48_07980.
- IMP + H2O + NAD ⇌ XMP + NADH + H+ in the cytosol. IMP dehydrogenase (EC 1.1.1.205), encoded by chp:CPSIT_0612 or psac:PSM36_3144.
- H2O + XMP → Xanthosine + Phosphate in the cytosol. Xanthosine 5'-Phosphate Phosphohydrolase (EC 3.1.3.5), encoded by fpla:A4U99_16375 or chp:CPSIT_0563.
- ATP + NH3 + XMP → PPi + AMP + 3 H+ + GMP in the cytosol. Gmp Synthetase (EC 6.3.4.1, 6.3.5.2), encoded by chp:CPSIT_0611.
- H2O + ATP + L-Glutamine + XMP → PPi + AMP + L-Glutamate + 3 H+ + GMP in the cytosol. GMP synthase (EC 6.3.5.2), encoded by chp:CPSIT_0611.
- H2O + IMP ⇌ Inosine + Phosphate in the cytosol. 5'-AMP nucleotidase (EC 3.1.3.5, 3.1.3.99), encoded by fpla:A4U99_16375 or chp:CPSIT_0563.
- NADP + NH3 + IMP → NADPH + 2 H+ + GMP in the cytosol. Inosine-5'-Phosphate:Nadp+ Oxidoreductase (Aminating) (EC 1.6.6.8, 1.7.1.7), no gene assigned.
- →. ATP:ADP phosphatransferase, encoded by chp:CPSIT_0135. Closed in the default model.
- ATP + GDP ⇌ ADP + GTP in the cytosol. Gdp Phosphotransferase (EC 2.7.4.6), encoded by chp:CPSIT_0135.
- dIDP + ATP ⇌ dITP + ADP in the cytosol. Atp:Didp Phosphotransferase (EC 2.7.4.6), encoded by chp:CPSIT_0135.
- dITP + H2O → dIMP + PPi + 2 H+ in the cytosol. 2'-Deoxyinosine-5'-triphosphate pyrophosphohydrolase (EC 3.6.1.-, 3.6.1.19), encoded by chp:CPSIT_1042.
- GDP + trdrd ⇌ H2O + dGDP + trdox in the cytosol. 2'-Deoxyguanosine 5'-diphosphate:oxidized-thioredoxin (EC 1.17.4.1), encoded by chp:CPSIT_0826 or chp:CPSIT_0825.
- dGDP + ATP ⇌ ADP + dGTP in the cytosol. Dgdp Phosphotransferase (EC 2.7.4.6), encoded by chp:CPSIT_0135.
- dGTP + H2O → PPi + 2 H+ + dGMP in the cytosol. 2'-Deoxyguanosine 5'-triphosphate diphosphohydrolase (EC 3.6.1.-, 3.6.1.19), encoded by chp:CPSIT_1042.
- dGMP + H2O → Deoxyguanosine + Phosphate in the cytosol. 2'-Deoxyguanosine 5'-monophosphate phosphohydrolase (EC 3.1.3.5), encoded by fpla:A4U99_16375 or chp:CPSIT_0563.
- ATP + H+ + dGMP ⇌ ADP + dGDP in the cytosol. Dgmp Phosphotransferase (EC 2.7.4.12, 2.7.4.8), encoded by chp:CPSIT_0695.
- Phosphoenolpyruvate + H+ + dGDP ⇌ Pyruvate + dGTP in the cytosol. dATP:pyruvate O2-phosphotransferase (EC 2.7.1.40), encoded by chp:CPSIT_0718.
- GDP + Phosphoenolpyruvate + H+ ⇌ Pyruvate + GTP in the cytosol. GTP:pyruvate 2-O-phosphotransferase (EC 2.7.1.40), encoded by chp:CPSIT_0718.
- Phosphoenolpyruvate + H+ + dADP ⇌ Pyruvate + dATP in the cytosol. dATP:pyruvate 2-O-phosphotransferase (EC 2.7.1.40), encoded by chp:CPSIT_0718.
- dADP + ATP ⇌ dATP + ADP in the cytosol. Dadp Phosphotransferase (EC 2.7.4.6), encoded by chp:CPSIT_0135.
- ADP + trdrd ⇌ H2O + dADP + trdox in the cytosol. 2'-Deoxyadenosine 5'-diphosphate:oxidized-thioredoxin (EC 1.17.4.1), encoded by chp:CPSIT_0826 or chp:CPSIT_0825.
- ATP + H+ + dAMP ⇌ ADP + dADP in the cytosol. Atp:Damp Phosphotransferase (EC 2.7.4.11, 2.7.4.3), encoded by chb:G5O_0573.
- ATP + AMP + H+ ⇌ 2 ADP in the cytosol. Adenylokinase (EC 2.7.4.3), encoded by chb:G5O_0573.
- H2O + AMP ⇌ alpha-D-Ribose 5-phosphate + Adenine in the cytosol. Amp Phosphoribohydrolase (EC 3.2.2.4), encoded by psc:A458_20790 or chp:CPSIT_0921.
- Adenine + PRPP → PPi + AMP + H+ in the cytosol. ADENPRIBOSYLTRAN-RXN (EC 2.4.2.7, 2.4.2.8), encoded by syf:Synpcc7942_2454.
- H2O + H+ + Adenine ⇌ HYXN + NH3 in the cytosol. Adenine aminohydrolase (EC 3.5.4.2), encoded by cca:CCA_00572.
- ATP + NH3 + alpha-D-Ribose 5-phosphate → 5-Phosphoribosylamine + ADP + Phosphate + H+ in the cytosol. Ribose-5-phosphate:ammonia ligase (ADP-forming) (EC 6.3.4.7), no gene assigned.
- ATP + Glycine + 5-Phosphoribosylamine → GAR + ADP + Phosphate + H+ in the cytosol. 5-Phospho-D-ribosylamine:glycine ligase (ADP-forming) (EC 6.3.4.13), no gene assigned.
- XppppX + H2O → H+ + XMP + XTP in the cytosol. P1,P4-Bis(5'-nucleosyl)-tetraphosphate nucleotidohydrolase (EC 3.6.1.17), encoded by puv:PUV_13500.
- XTP + H2O → PPi + 2 H+ + XMP in the cytosol. XTP pyrophosphohydrolase (EC 3.6.1.-, 3.6.1.19, 3.6.1.66), encoded by chp:CPSIT_1042.
- GppppG + H2O → GTP + H+ + GMP in the cytosol. Bis(5'-Nucleosyl)-Tetraphosphatase (Asymmetrical) (EC 3.6.1.17), encoded by puv:PUV_13500.
- H2O + ATP → PPi + AMP + 2 H+ in the cytosol. ATP Pyrophosphatase (EC 3.6.1.8), encoded by neo:CYG48_07980.
- N-Formyl-GAR + H2O + ATP + L-Glutamine → ADP + Phosphate + L-Glutamate + H+ + 5'-Phosphoribosylformylglycinamidine in the cytosol. 5'-Phosphoribosylformylglycinamide:L-Glutamine Amido-Ligase (Adp-Forming) (EC 6.3.5.3), no gene assigned.
- 5'-Phosphoribosylformylglycinamidine + ATP → AIR + ADP + Phosphate + H+ in the cytosol. 2-(Formamido)-N1-(5-Phosphoribosyl)Acetamidine Cyclo-Ligase (Adp-Forming) (EC 6.3.3.1), no gene assigned.
- H2O + AMP + H+ → IMP + NH3 in the cytosol. AMP aminohydrolase (EC 3.5.4.17, 3.5.4.6), no gene assigned.
- H2O + AMP → ribose-5-phosphate + Adenine in the cytosol. AMP phosphoribohydrolase (EC 3.2.2.4), no gene assigned.